Transport, peroxisomal in Homo sapiens (part 3 of 6)
Subsystem of Male whole body metabolic reconstruction, Harvetta. (Digital-Metabolic-Twin-Centre/gpuGEM), a genome-scale metabolic model of Homo sapiens. It holds 1258 reactions and 10 genes.

426. Fatty Acid Intracellular Transport (Skin_NRVNCCOAtx)
   Nervonyl CoA [cytosol] <=> Nervonyl CoA [compartment x]
   MetaNetX MNXR102020

427. "Transport of Oxygen, Peroxisomal" (Skin_O2tp)
   Oxygen [cytosol] <=> Oxygen [compartment x]
   MetaNetX MNXR102090

428. Fatty Acid Intracellular Transport (Skin_OCCOAtx)
   Octanoyl-CoA [cytosol] <=> Octanoyl-CoA [compartment x]
   MetaNetX MNXR102138

429. Fatty Acid Intracellular Transport (Skin_ODECOAtx)
   Oleoyl-CoA [cytosol] <=> Oleoyl-CoA [compartment x]
   MetaNetX MNXR102156

430. "Phosphate Transporter, Peroxisome" (Skin_PItx)
   Phosphate [cytosol] <=> Phosphate [compartment x]
   MetaNetX MNXR102871

431. Fatty Acid Intracellular Transport (Skin_PMTCOAtx)
   Palmityl-CoA [cytosol] <=> Palmityl-CoA [compartment x]
   MetaNetX MNXR103046

432. "Diphosphate Transporter, Peroxisome" (Skin_PPItx)
   Pyrophosphate [cytosol] <=> Pyrophosphate [compartment x]
   MetaNetX MNXR103112

433. "Transport of Pristanal, Peroxisomal" (Skin_PRISTANALtx)
   Pristanal [compartment x] <=> Pristanal [cytosol]
   MetaNetX MNXR103182

434. "Transport of Pristanic Acid, Peroxisomal" (Skin_PRISTtx)
   Pristanic acid [compartment x] <=> Pristanic acid [cytosol]
   MetaNetX MNXR103185

435. "Transport of Sarcosine, Peroxisomal" (Skin_SARCStp)
   Sarcosine [cytosol] => Sarcosine [compartment x]
   MetaNetX MNXR104273

436. "Succinate Transporter, Peroxisome" (Skin_SUCCtp)
   Succinic acid [cytosol] <=> Succinic acid [compartment x]
   MetaNetX MNXR104619

437. Mct 1 Transport Reaction (Skin_r0954)
   Mevalonic acid [cytosol] <=> Mevalonic acid [compartment x]
   Genes: SLC16A1
   MetaNetX MNXR105406

438. Postulated Transport Reaction (Skin_r0990)
   Choloyl-CoA [compartment x] <=> Choloyl-CoA [cytosol]
   MetaNetX MNXR105412

439. ATP-Binding Cassette (ABC) Tcdb:3.A.1.203.3 (Skin_r2497)
   H2O [cytosol] + ATP [cytosol] + Arachidonic acid [cytosol] => Hydrogen Ion [cytosol] + ADP [cytosol] + Phosphate [cytosol] + Arachidonic acid [compartment x]
   Genes: ABCD1
   MetaNetX MNXR105486

440. Major Facilitator (Mfs) Tcdb:2.A.1.13.1 (Skin_r2516)
   Hydrogen Ion [compartment x] + L-Lactic acid [compartment x] <=> Hydrogen Ion [cytosol] + L-Lactic acid [cytosol]
   Genes: SLC16A1
   MetaNetX MNXR101277

441. ATP-Binding Cassette (ABC) Tcdb:3.A.1.203.3 (Skin_r2502)
   H2O [cytosol] + ATP [cytosol] + Linoleoyl-CoA [cytosol] => Hydrogen Ion [cytosol] + ADP [cytosol] + Phosphate [cytosol] + Linoleoyl-CoA [compartment x]
   Genes: ABCD1
   MetaNetX MNXR106314

442. ATP-Binding Cassette (ABC) Tcdb:3.A.1.203.1 (Skin_r2517)
   H2O [cytosol] + ATP [cytosol] + "3a,7a,12a-Trihydroxy-5b-cholestanoic acid" [cytosol] => Hydrogen Ion [cytosol] + ADP [cytosol] + Phosphate [cytosol] + "3a,7a,12a-Trihydroxy-5b-cholestanoic acid" [compartment x]
   Genes: ABCD3
   MetaNetX MNXR106326

443. HMR_1623 (Skin_HMR_1623), EC 1.1.1.270
   "3a,7a,12a-Trihydroxy-5b-cholestanoic acid" [cytosol] <=> "3a,7a,12a-Trihydroxy-5b-cholestanoic acid" [compartment x]

444. Transport of Docosapentenoylcoa into Peroxisomes. (Skin_DCSPTN1COAtxc)
   H2O [cytosol] + ATP [cytosol] + "Docosa-4,7,10,13,16-pentaenoyl CoA" [cytosol] => Hydrogen Ion [cytosol] + ADP [cytosol] + Phosphate [cytosol] + "Docosa-4,7,10,13,16-pentaenoyl CoA" [compartment x]
   Genes: ABCD1 and ABCD2
   MetaNetX MNXR97195

445. Reversible Transport of L-Carnitine in Peroxisome (Skin_CRNrtx)
   L-Carnitine [cytosol] <=> L-Carnitine [compartment x]

446. Esterification of Butyrylcoa to Butyrylcarnitine for Transport (Skin_C4x)
   L-Carnitine + Butyryl-CoA <=> CoA + Butyrylcarnitine  (compartment x)
   Genes: CROT

447. Transport of Bytyrylcarnitine from Peroxisomes (Skin_C4tcx)
   Butyrylcarnitine [compartment x] <=> Butyrylcarnitine [cytosol]
   Genes: SLC25A20

448. Lactate Transport (Skin_LACLt)
   L-Lactic acid [compartment x] => L-Lactic acid [cytosol]
   MetaNetX MNXR100999

449. Transport Reaction for Malate (Skin_MAL_Ltx)
   L-Malic acid [compartment x] <=> L-Malic acid [cytosol]
   MetaNetX MNXR101367

450. HMR_3867 (Skin_HMR_3867), EC 3.1.1.13
   Formaldehyde [cytosol] <=> Formaldehyde [compartment x]

451. HMR_9680 (Skin_HMR_9680)
   Oxalacetic acid [compartment x] <=> Oxalacetic acid [cytosol]

452. "AMP Transporter, Peroxisome" (Adipocytes_AMPtp)
   AMP [cytosol] <=> AMP [compartment x]
   MetaNetX MNXR95830

453. "ATP Transporter, Peroxisomal" (Adipocytes_ATPtx)
   ATP [cytosol] <=> ATP [compartment x]
   MetaNetX MNXR96140

454. Fatty Acid Intracellular Transport (Adipocytes_C226COAtx)
   Cervonyl Coenzyme A [cytosol] <=> Cervonyl Coenzyme A [compartment x]
   MetaNetX MNXR96402

455. Fatty Acid Intracellular Transport (Adipocytes_CLPNDCOAtx)
   Clupanodonyl CoA [cytosol] <=> Clupanodonyl CoA [compartment x]
   MetaNetX MNXR96770

456. CO2 Peroxisomal Transport (Adipocytes_CO2tp)
   CO2 [cytosol] <=> CO2 [compartment x]
   MetaNetX MNXR96810

457. Fatty Acid Intracellular Transport (Adipocytes_DCSPTN1COAtx)
   "Docosa-4,7,10,13,16-pentaenoyl CoA" [cytosol] <=> "Docosa-4,7,10,13,16-pentaenoyl CoA" [compartment x]
   MetaNetX MNXR97194

458. "Lipid, Flip-Flop Intracellular Transport" (Adipocytes_FRDPtc)
   Farnesyl pyrophosphate [compartment x] <=> Farnesyl pyrophosphate [cytosol]
   MetaNetX MNXR99646

459. "Transport of Glycine, Passive, Peroxisomal" (Adipocytes_GLYtp)
   Glycine [cytosol] <=> Glycine [compartment x]
   MetaNetX MNXR100371

460. Hydrogen Peroxide Peroxisomal Transport via Diffusion (Adipocytes_H2O2tp)
   Hydrogen peroxide [cytosol] <=> Hydrogen peroxide [compartment x]
   MetaNetX MNXR98640

461. "H2O Transport, Peroxisomal" (Adipocytes_H2Otp)
   H2O [cytosol] <=> H2O [compartment x]
   MetaNetX MNXR98641

462. "Isopentenyl Diphosphate Transport, Peroxisomal" (Adipocytes_IPDPtx)
   Isopentenyl pyrophosphate [compartment x] <=> Isopentenyl pyrophosphate [cytosol]
   MetaNetX MNXR100876

463. Fatty Acid Intracellular Transport (Adipocytes_LGNCCOAtx)
   Tetracosanoyl-CoA [cytosol] <=> Tetracosanoyl-CoA [compartment x]

464. "Transport of NADPH, Peroxisome" (Adipocytes_NADPHtxu)
   NADPH [cytosol] => NADPH [compartment x]
   MetaNetX MNXR101894

465. "Transport of NADP, Peroxisome" (Adipocytes_NADPtxu)
   NADP [compartment x] => NADP [cytosol]
   MetaNetX MNXR101896

466. Fatty Acid Intracellular Transport (Adipocytes_NRVNCCOAtx)
   Nervonyl CoA [cytosol] <=> Nervonyl CoA [compartment x]
   MetaNetX MNXR102020

467. "Transport of peroxide Anion via Diffusion, Peroxisomal" (Adipocytes_O2Stx)
   Superoxide [cytosol] <=> Superoxide [compartment x]
   MetaNetX MNXR102089

468. "Transport of Oxygen, Peroxisomal" (Adipocytes_O2tp)
   Oxygen [cytosol] <=> Oxygen [compartment x]
   MetaNetX MNXR102090

469. Fatty Acid Intracellular Transport (Adipocytes_OCCOAtx)
   Octanoyl-CoA [cytosol] <=> Octanoyl-CoA [compartment x]
   MetaNetX MNXR102138

470. "Phosphate Transporter, Peroxisome" (Adipocytes_PItx)
   Phosphate [cytosol] <=> Phosphate [compartment x]
   MetaNetX MNXR102871

471. "Diphosphate Transporter, Peroxisome" (Adipocytes_PPItx)
   Pyrophosphate [cytosol] <=> Pyrophosphate [compartment x]
   MetaNetX MNXR103112

472. "Transport of Sarcosine, Peroxisomal" (Adipocytes_SARCStp)
   Sarcosine [cytosol] => Sarcosine [compartment x]
   MetaNetX MNXR104273

473. Mct 1 Transport Reaction (Adipocytes_r0954)
   Mevalonic acid [cytosol] <=> Mevalonic acid [compartment x]
   Genes: SLC16A1
   MetaNetX MNXR105406

474. Major Facilitator (Mfs) Tcdb:2.A.1.13.1 (Adipocytes_r2516)
   Hydrogen Ion [compartment x] + L-Lactic acid [compartment x] <=> Hydrogen Ion [cytosol] + L-Lactic acid [cytosol]
   Genes: SLC16A1
   MetaNetX MNXR101277

475. Transport of Docosapentenoylcoa into Peroxisomes. (Adipocytes_DCSPTN1COAtxc)
   H2O [cytosol] + ATP [cytosol] + "Docosa-4,7,10,13,16-pentaenoyl CoA" [cytosol] => Hydrogen Ion [cytosol] + ADP [cytosol] + Phosphate [cytosol] + "Docosa-4,7,10,13,16-pentaenoyl CoA" [compartment x]
   Genes: ABCD1 and ABCD2
   MetaNetX MNXR97195

476. Transport of 13-Docosenoylcoa into Peroxisomes (Adipocytes_DOCO13ECOAtxc)
   H2O [cytosol] + ATP [cytosol] + 13-Docosenoyl Coenzyme A [cytosol] => Hydrogen Ion [cytosol] + ADP [cytosol] + Phosphate [cytosol] + 13-Docosenoyl Coenzyme A [compartment x]
   Genes: ABCD1 and ABCD2

477. Transport of Lignocericyl Coenzyme A from Cytosol to Peroxisome. (Adipocytes_LGNCCOAtcx)
   H2O [cytosol] + ATP [cytosol] + Tetracosanoyl-CoA [cytosol] => Hydrogen Ion [cytosol] + ADP [cytosol] + Phosphate [cytosol] + Tetracosanoyl-CoA [compartment x]
   Genes: ABCD1 and ABCD2

478. Transport of Nervonylcoa into Peroxisomes (Adipocytes_NRVNCCOAtxc)
   H2O [cytosol] + ATP [cytosol] + Nervonyl CoA [cytosol] => Hydrogen Ion [cytosol] + ADP [cytosol] + Phosphate [cytosol] + Nervonyl CoA [compartment x]
   Genes: ABCD1 and ABCD2
   MetaNetX MNXR102021

479. HMR_3867 (Adipocytes_HMR_3867), EC 3.1.1.13
   Formaldehyde [cytosol] <=> Formaldehyde [compartment x]

480. "AMP Transporter, Peroxisome" (Retina_AMPtp)
   AMP [cytosol] <=> AMP [compartment x]
   MetaNetX MNXR95830

481. Fatty Acid Intracellular Transport (Retina_ARACHCOAtx)
   Eicosanoyl-CoA [cytosol] <=> Eicosanoyl-CoA [compartment x]
   MetaNetX MNXR95914

482. Fatty Acid Intracellular Transport (Retina_ARACHDCOAtx)
   Arachidonyl-CoA [cytosol] <=> Arachidonyl-CoA [compartment x]
   MetaNetX MNXR95917

483. "ATP Transporter, Peroxisomal" (Retina_ATPtx)
   ATP [cytosol] <=> ATP [compartment x]
   MetaNetX MNXR96140

484. Fatty Acid Intracellular Transport (Retina_DCSPTN1COAtx)
   "Docosa-4,7,10,13,16-pentaenoyl CoA" [cytosol] <=> "Docosa-4,7,10,13,16-pentaenoyl CoA" [compartment x]
   MetaNetX MNXR97194

485. "H2O Transport, Peroxisomal" (Retina_H2Otp)
   H2O [cytosol] <=> H2O [compartment x]
   MetaNetX MNXR98641

486. Hydroxymethylglutaryl Coenzyme A Reversible Peroxisomal Transport (Retina_HMGCOAtx)
   3-Hydroxy-3-methylglutaryl-CoA [cytosol] <=> 3-Hydroxy-3-methylglutaryl-CoA [compartment x]
   MetaNetX MNXR100661

487. "Transport of Oxygen, Peroxisomal" (Retina_O2tp)
   Oxygen [cytosol] <=> Oxygen [compartment x]
   MetaNetX MNXR102090

488. Fatty Acid Intracellular Transport (Retina_OCCOAtx)
   Octanoyl-CoA [cytosol] <=> Octanoyl-CoA [compartment x]
   MetaNetX MNXR102138

489. Sterol Carrier Protein 2 (Retina_SCP22x)
   "4,8 Dimethylnonanoyl Coenzyme A" [cytosol] <=> "4,8 Dimethylnonanoyl Coenzyme A" [compartment x]
   Genes: SCP2
   MetaNetX MNXR104294

490. Fatty Acid Intracellular Transport (Retina_STCOAtx)
   Stearoyl-CoA [cytosol] <=> Stearoyl-CoA [compartment x]
   MetaNetX MNXR104598

491. Cot Facilitated Diffusion (Retina_r0997)
   L-Carnitine [cytosol] + L-Octanoylcarnitine [compartment x] => L-Carnitine [compartment x] + L-Octanoylcarnitine [cytosol]
   Genes: CROT
   MetaNetX MNXR105416

492. Reversible Transport of L-Carnitine in Peroxisome (Retina_CRNrtx)
   L-Carnitine [cytosol] <=> L-Carnitine [compartment x]

493. Mitochondrial Carrier (Mc) Tcdb:2.A.29.7.2 (Retina_r1147)
   Oxoglutaric acid [cytosol] + Isocitric acid [mitochondrion] <=> Oxoglutaric acid [mitochondrion] + Isocitric acid [cytosol]
   Genes: SLC25A1

494. Active Transport (Retina_r1148)
   Oxoglutaric acid [cytosol] + Isocitric acid [compartment x] <=> Isocitric acid [cytosol] + Oxoglutaric acid [compartment x]
   MetaNetX MNXR95658

495. Free Diffusion (Retina_r1428)
   Dihydroxyacetone phosphate [cytosol] <=> Dihydroxyacetone phosphate [compartment x]
   MetaNetX MNXR97366

496. Free Diffusion (Retina_r1429)
   Glycerol 3-phosphate [cytosol] <=> Glycerol 3-phosphate [compartment x]

497. ATP-Binding Cassette (ABC) Tcdb:3.A.1.203.3 (Retina_r2497)
   H2O [cytosol] + ATP [cytosol] + Arachidonic acid [cytosol] => Hydrogen Ion [cytosol] + ADP [cytosol] + Phosphate [cytosol] + Arachidonic acid [compartment x]
   Genes: ABCD1
   MetaNetX MNXR105486

498. Major Facilitator (Mfs) Tcdb:2.A.1.13.1 (Retina_r2516)
   Hydrogen Ion [compartment x] + L-Lactic acid [compartment x] <=> Hydrogen Ion [cytosol] + L-Lactic acid [cytosol]
   Genes: SLC16A1
   MetaNetX MNXR101277

499. Transport of Acetylcarnitine from Peroxisomes to Cytosol (Retina_C2tcx)
   L-Acetylcarnitine [compartment x] <=> L-Acetylcarnitine [cytosol]
   Genes: SLC25A20

500. Transport of Dimethylnonanoylcarnitine from Peroxisomes to Cytosol (Retina_C9BRxtc)
   "4,8-Dimethylnonanoyl Carnitine" [compartment x] <=> "4,8-Dimethylnonanoyl Carnitine" [cytosol]
   Genes: SLC25A20
   MetaNetX MNXR96433

501. Transport of Docosapentenoylcoa into Peroxisomes. (Retina_DCSPTN1COAtxc)
   H2O [cytosol] + ATP [cytosol] + "Docosa-4,7,10,13,16-pentaenoyl CoA" [cytosol] => Hydrogen Ion [cytosol] + ADP [cytosol] + Phosphate [cytosol] + "Docosa-4,7,10,13,16-pentaenoyl CoA" [compartment x]
   Genes: ABCD1 and ABCD2
   MetaNetX MNXR97195

502. Lactate Transport (Retina_LACLt)
   L-Lactic acid [compartment x] => L-Lactic acid [cytosol]
   MetaNetX MNXR100999

503. Transport Reaction for Malate (Retina_MAL_Ltx)
   L-Malic acid [compartment x] <=> L-Malic acid [cytosol]
   MetaNetX MNXR101367

504. HMR_9680 (Retina_HMR_9680)
   Oxalacetic acid [compartment x] <=> Oxalacetic acid [cytosol]

505. Fatty Acid Intracellular Transport (Heart_ADRNCOAtx)
   Adrenyl coenzyme A [cytosol] <=> Adrenyl coenzyme A [compartment x]
   MetaNetX MNXR95485

506. Fatty Acid Intracellular Transport (Heart_ARACHCOAtx)
   Eicosanoyl-CoA [cytosol] <=> Eicosanoyl-CoA [compartment x]
   MetaNetX MNXR95914

507. Fatty Acid Intracellular Transport (Heart_ARACHDCOAtx)
   Arachidonyl-CoA [cytosol] <=> Arachidonyl-CoA [compartment x]
   MetaNetX MNXR95917

508. Fatty Acid Intracellular Transport (Heart_CLPNDCOAtx)
   Clupanodonyl CoA [cytosol] <=> Clupanodonyl CoA [compartment x]
   MetaNetX MNXR96770

509. CO2 Peroxisomal Transport (Heart_CO2tp)
   CO2 [cytosol] <=> CO2 [compartment x]
   MetaNetX MNXR96810

510. Carnitine Transport Peroxisome to Mitochondria (Heart_CRNtx)
   "4,8-Dimethylnonanoyl Carnitine" [compartment x] <=> "4,8-Dimethylnonanoyl Carnitine" [mitochondrion]
   MetaNetX MNXR96433

511. Fatty Acid Intracellular Transport (Heart_DCSPTN1COAtx)
   "Docosa-4,7,10,13,16-pentaenoyl CoA" [cytosol] <=> "Docosa-4,7,10,13,16-pentaenoyl CoA" [compartment x]
   MetaNetX MNXR97194

512. "Lipid, Flip-Flop Intracellular Transport" (Heart_FRDPtr)
   Farnesyl pyrophosphate [compartment x] <=> Farnesyl pyrophosphate [endoplasmic reticulum]
   MetaNetX MNXR99646

513. "Transport of Glycine, Passive, Peroxisomal" (Heart_GLYtp)
   Glycine [cytosol] <=> Glycine [compartment x]
   MetaNetX MNXR100371

514. Hydrogen Peroxide Peroxisomal Transport via Diffusion (Heart_H2O2tp)
   Hydrogen peroxide [cytosol] <=> Hydrogen peroxide [compartment x]
   MetaNetX MNXR98640

515. "H2O Transport, Peroxisomal" (Heart_H2Otp)
   H2O [cytosol] <=> H2O [compartment x]
   MetaNetX MNXR98641

516. Transport of Trans-Hexadec-2-Enoyl Coenzyme A (Heart_HDD2COAtx)
   (2E)-Hexadecenoyl-CoA [cytosol] <=> (2E)-Hexadecenoyl-CoA [compartment x]
   MetaNetX MNXR100584

517. Hydroxymethylglutaryl Coenzyme A Reversible Peroxisomal Transport (Heart_HMGCOAtx)
   3-Hydroxy-3-methylglutaryl-CoA [cytosol] <=> 3-Hydroxy-3-methylglutaryl-CoA [compartment x]
   MetaNetX MNXR100661

518. Hypoxanthine Diffusion in Peroxisome (Heart_HXANtx)
   Hypoxanthine [cytosol] => Hypoxanthine [compartment x]
   MetaNetX MNXR100749

519. "Isopentenyl Diphosphate Transport, Peroxisomal" (Heart_IPDPtx)
   Isopentenyl pyrophosphate [compartment x] <=> Isopentenyl pyrophosphate [cytosol]
   MetaNetX MNXR100876

520. "Transport of NADPH, Peroxisome" (Heart_NADPHtxu)
   NADPH [cytosol] => NADPH [compartment x]
   MetaNetX MNXR101894

521. "Transport of NADP, Peroxisome" (Heart_NADPtxu)
   NADP [compartment x] => NADP [cytosol]
   MetaNetX MNXR101896

522. Sodium Transport via Diffusion (Perioxisome) (Heart_NAtx)
   Sodium [cytosol] <=> Sodium [compartment x]
   MetaNetX MNXR101804

523. Fatty Acid Intracellular Transport (Heart_NRVNCCOAtx)
   Nervonyl CoA [cytosol] <=> Nervonyl CoA [compartment x]
   MetaNetX MNXR102020

524. "Transport of Oxygen, Peroxisomal" (Heart_O2tp)
   Oxygen [cytosol] <=> Oxygen [compartment x]
   MetaNetX MNXR102090

525. Fatty Acid Intracellular Transport (Heart_OCCOAtx)
   Octanoyl-CoA [cytosol] <=> Octanoyl-CoA [compartment x]
   MetaNetX MNXR102138

526. Fatty Acid Intracellular Transport (Heart_ODECOAtx)
   Oleoyl-CoA [cytosol] <=> Oleoyl-CoA [compartment x]
   MetaNetX MNXR102156

527. "Diphosphate Transporter, Peroxisome" (Heart_PPItx)
   Pyrophosphate [cytosol] <=> Pyrophosphate [compartment x]
   MetaNetX MNXR103112

528. "Transport of Pristanal, Peroxisomal" (Heart_PRISTANALtx)
   Pristanal [compartment x] <=> Pristanal [cytosol]
   MetaNetX MNXR103182

529. "Transport of Pristanoyl Coenzyme A, Peroxisomal" (Heart_PRISTCOAtx)
   Pristanoyl Coenzyme A [compartment x] <=> Pristanoyl Coenzyme A [cytosol]
   MetaNetX MNXR103184

530. "Transport of Sarcosine, Peroxisomal" (Heart_SARCStp)
   Sarcosine [cytosol] => Sarcosine [compartment x]
   MetaNetX MNXR104273

531. Sterol Carrier Protein 2 (Heart_SCP22x)
   "4,8 Dimethylnonanoyl Coenzyme A" [cytosol] <=> "4,8 Dimethylnonanoyl Coenzyme A" [compartment x]
   Genes: SCP2
   MetaNetX MNXR104294

532. "Succinate Transporter, Peroxisome" (Heart_SUCCtp)
   Succinic acid [cytosol] <=> Succinic acid [compartment x]
   MetaNetX MNXR104619

533. Bile Acid Intracellular Transport (Heart_TCHOLAtx)
   Taurocholic acid [compartment x] <=> Taurocholic acid [cytosol]
   MetaNetX MNXR104745

534. Urate Export from Peroxisome (Heart_URATEtx)
   Uric acid [compartment x] => Uric acid [cytosol]
   MetaNetX MNXR105145

535. Neurotransmitter:Sodium Symporter (Nss) Tcdb:2.A.22.3.3 (Heart_r0934)
   Taurine [cytosol] => Taurine [compartment x]
   Genes: SLC6A6
   MetaNetX MNXR104733

536. Postulated Transport Reaction (Heart_r0990)
   Choloyl-CoA [compartment x] <=> Choloyl-CoA [cytosol]
   MetaNetX MNXR105412

537. Free Diffusion (Heart_r1428)
   Dihydroxyacetone phosphate [cytosol] <=> Dihydroxyacetone phosphate [compartment x]
   MetaNetX MNXR97366

538. Free Diffusion (Heart_r1429)
   Glycerol 3-phosphate [cytosol] <=> Glycerol 3-phosphate [compartment x]

539. ATP-Binding Cassette (ABC) Tcdb:3.A.1.203.3 (Heart_r2497)
   H2O [cytosol] + ATP [cytosol] + Arachidonic acid [cytosol] => Hydrogen Ion [cytosol] + ADP [cytosol] + Phosphate [cytosol] + Arachidonic acid [compartment x]
   Genes: ABCD1
   MetaNetX MNXR105486

540. Major Facilitator (Mfs) Tcdb:2.A.1.13.1 (Heart_r2516)
   Hydrogen Ion [compartment x] + L-Lactic acid [compartment x] <=> Hydrogen Ion [cytosol] + L-Lactic acid [cytosol]
   Genes: SLC16A1
   MetaNetX MNXR101277

541. ATP-Binding Cassette (ABC) Tcdb:3.A.1.203.3 (Heart_r2502)
   H2O [cytosol] + ATP [cytosol] + Linoleoyl-CoA [cytosol] => Hydrogen Ion [cytosol] + ADP [cytosol] + Phosphate [cytosol] + Linoleoyl-CoA [compartment x]
   Genes: ABCD1
   MetaNetX MNXR106314

542. ATP-Binding Cassette (ABC) Tcdb:3.A.1.203.1 (Heart_r2517)
   H2O [cytosol] + ATP [cytosol] + "3a,7a,12a-Trihydroxy-5b-cholestanoic acid" [cytosol] => Hydrogen Ion [cytosol] + ADP [cytosol] + Phosphate [cytosol] + "3a,7a,12a-Trihydroxy-5b-cholestanoic acid" [compartment x]
   Genes: ABCD3
   MetaNetX MNXR106326

543. HMR_1623 (Heart_HMR_1623), EC 1.1.1.270
   "3a,7a,12a-Trihydroxy-5b-cholestanoic acid" [cytosol] <=> "3a,7a,12a-Trihydroxy-5b-cholestanoic acid" [compartment x]

544. Transport of Docosapentenoylcoa into Peroxisomes. (Heart_DCSPTN1COAtxc)
   H2O [cytosol] + ATP [cytosol] + "Docosa-4,7,10,13,16-pentaenoyl CoA" [cytosol] => Hydrogen Ion [cytosol] + ADP [cytosol] + Phosphate [cytosol] + "Docosa-4,7,10,13,16-pentaenoyl CoA" [compartment x]
   Genes: ABCD1 and ABCD2
   MetaNetX MNXR97195

545. Lactate Transport (Heart_LACLt)
   L-Lactic acid [compartment x] => L-Lactic acid [cytosol]
   MetaNetX MNXR100999

546. Transport Reaction for Malate (Heart_MAL_Ltx)
   L-Malic acid [compartment x] <=> L-Malic acid [cytosol]
   MetaNetX MNXR101367

547. HMR_1104 (Heart_HMR_1104)
   Leukotriene B4 [cytosol] <=> Leukotriene B4 [compartment x]

548. HMR_1283 (Heart_HMR_1283)
   "10,11-Dihydro-12-Epi-Leukotriene B4" [cytosol] <=> "10,11-Dihydro-12-Epi-Leukotriene B4" [compartment x]

549. HMR_3106 (Heart_HMR_3106)
   Acetyl-CoA [cytosol] <=> Acetyl-CoA [compartment x]

550. HMR_3867 (Heart_HMR_3867), EC 3.1.1.13
   Formaldehyde [cytosol] <=> Formaldehyde [compartment x]

551. HMR_9680 (Heart_HMR_9680)
   Oxalacetic acid [compartment x] <=> Oxalacetic acid [cytosol]

552. Fatty Acid Intracellular Transport (Scord_ARACHCOAtx)
   Eicosanoyl-CoA [cytosol] <=> Eicosanoyl-CoA [compartment x]
   MetaNetX MNXR95914

553. "Transport of Coenzyme A, Peroxisome" (Scord_COAtp)
   CoA [cytosol] <=> CoA [compartment x]
   MetaNetX MNXR96815

554. Fatty Acid Intracellular Transport (Scord_DCSPTN1COAtx)
   "Docosa-4,7,10,13,16-pentaenoyl CoA" [cytosol] <=> "Docosa-4,7,10,13,16-pentaenoyl CoA" [compartment x]
   MetaNetX MNXR97194

555. Hydrogen Peroxide Peroxisomal Transport via Diffusion (Scord_H2O2tp)
   Hydrogen peroxide [cytosol] <=> Hydrogen peroxide [compartment x]
   MetaNetX MNXR98640

556. Hydroxymethylglutaryl Coenzyme A Reversible Peroxisomal Transport (Scord_HMGCOAtx)
   3-Hydroxy-3-methylglutaryl-CoA [cytosol] <=> 3-Hydroxy-3-methylglutaryl-CoA [compartment x]
   MetaNetX MNXR100661

557. "Transport of Ammonium ion, Peroxisomal " (Scord_NH4tp)
   Ammonia [cytosol] <=> Ammonia [compartment x]
   MetaNetX MNXR101950

558. "Transport of Oxygen, Peroxisomal" (Scord_O2tp)
   Oxygen [cytosol] <=> Oxygen [compartment x]
   MetaNetX MNXR102090

559. Sterol Carrier Protein 2 (Scord_SCP22x)
   "4,8 Dimethylnonanoyl Coenzyme A" [cytosol] <=> "4,8 Dimethylnonanoyl Coenzyme A" [compartment x]
   Genes: SCP2
   MetaNetX MNXR104294

560. Fatty Acid Intracellular Transport (Scord_STCOAtx)
   Stearoyl-CoA [cytosol] <=> Stearoyl-CoA [compartment x]
   MetaNetX MNXR104598

561. Mitochondrial Carrier (Mc) Tcdb:2.A.29.7.2 (Scord_r1147)
   Oxoglutaric acid [cytosol] + Isocitric acid [mitochondrion] <=> Oxoglutaric acid [mitochondrion] + Isocitric acid [cytosol]
   Genes: SLC25A1

562. Free Diffusion (Scord_r1428)
   Dihydroxyacetone phosphate [cytosol] <=> Dihydroxyacetone phosphate [compartment x]
   MetaNetX MNXR97366

563. Free Diffusion (Scord_r1429)
   Glycerol 3-phosphate [cytosol] <=> Glycerol 3-phosphate [compartment x]

564. ATP-Binding Cassette (ABC) Tcdb:3.A.1.203.3 (Scord_r2497)
   H2O [cytosol] + ATP [cytosol] + Arachidonic acid [cytosol] => Hydrogen Ion [cytosol] + ADP [cytosol] + Phosphate [cytosol] + Arachidonic acid [compartment x]
   Genes: ABCD1
   MetaNetX MNXR105486

565. "H Transporter, Peroxisome" (Scord_Htx)
   Hydrogen Ion [cytosol] <=> Hydrogen Ion [compartment x]
   MetaNetX MNXR100765

566. Major Facilitator (Mfs) Tcdb:2.A.1.13.1 (Scord_r2516)
   Hydrogen Ion [compartment x] + L-Lactic acid [compartment x] <=> Hydrogen Ion [cytosol] + L-Lactic acid [cytosol]
   Genes: SLC16A1
   MetaNetX MNXR101277

567. Transport of Dimethylnonanoylcarnitine from Peroxisomes to Cytosol (Scord_C9BRxtc)
   "4,8-Dimethylnonanoyl Carnitine" [compartment x] <=> "4,8-Dimethylnonanoyl Carnitine" [cytosol]
   Genes: SLC25A20
   MetaNetX MNXR96433

568. Transport of Docosapentenoylcoa into Peroxisomes. (Scord_DCSPTN1COAtxc)
   H2O [cytosol] + ATP [cytosol] + "Docosa-4,7,10,13,16-pentaenoyl CoA" [cytosol] => Hydrogen Ion [cytosol] + ADP [cytosol] + Phosphate [cytosol] + "Docosa-4,7,10,13,16-pentaenoyl CoA" [compartment x]
   Genes: ABCD1 and ABCD2
   MetaNetX MNXR97195

569. "AMP Transporter, Peroxisome" (Agland_AMPtp)
   AMP [cytosol] <=> AMP [compartment x]
   MetaNetX MNXR95830

570. Fatty Acid Intracellular Transport (Agland_ARACHCOAtx)
   Eicosanoyl-CoA [cytosol] <=> Eicosanoyl-CoA [compartment x]
   MetaNetX MNXR95914

571. Fatty Acid Intracellular Transport (Agland_ARACHDCOAtx)
   Arachidonyl-CoA [cytosol] <=> Arachidonyl-CoA [compartment x]
   MetaNetX MNXR95917

572. "ATP Transporter, Peroxisomal" (Agland_ATPtx)
   ATP [cytosol] <=> ATP [compartment x]
   MetaNetX MNXR96140

573. "Transport of Coenzyme A, Peroxisome" (Agland_COAtp)
   CoA [cytosol] <=> CoA [compartment x]
   MetaNetX MNXR96815

574. Fatty Acid Intracellular Transport (Agland_DCSPTN1COAtx)
   "Docosa-4,7,10,13,16-pentaenoyl CoA" [cytosol] <=> "Docosa-4,7,10,13,16-pentaenoyl CoA" [compartment x]
   MetaNetX MNXR97194

575. "Transport of FADH2, Peroxisomal" (Agland_FADH2tx)
   FADH [cytosol] <=> FADH [compartment x]
   MetaNetX MNXR99212

576. "Transport of FAD, Peroxisomal" (Agland_FADtx)
   FAD [cytosol] <=> FAD [compartment x]
   MetaNetX MNXR99217

577. "Transport of Glycine, Passive, Peroxisomal" (Agland_GLYtp)
   Glycine [cytosol] <=> Glycine [compartment x]
   MetaNetX MNXR100371

578. Hydrogen Peroxide Peroxisomal Transport via Diffusion (Agland_H2O2tp)
   Hydrogen peroxide [cytosol] <=> Hydrogen peroxide [compartment x]
   MetaNetX MNXR98640

579. Hydroxymethylglutaryl Coenzyme A Reversible Peroxisomal Transport (Agland_HMGCOAtx)
   3-Hydroxy-3-methylglutaryl-CoA [cytosol] <=> 3-Hydroxy-3-methylglutaryl-CoA [compartment x]
   MetaNetX MNXR100661

580. Fatty Acid Intracellular Transport (Agland_LGNCCOAtx)
   Tetracosanoyl-CoA [cytosol] <=> Tetracosanoyl-CoA [compartment x]

581. "Transport of NADPH, Peroxisome" (Agland_NADPHtxu)
   NADPH [cytosol] => NADPH [compartment x]
   MetaNetX MNXR101894

582. "Transport of NADP, Peroxisome" (Agland_NADPtxu)
   NADP [compartment x] => NADP [cytosol]
   MetaNetX MNXR101896

583. Fatty Acid Intracellular Transport (Agland_NRVNCCOAtx)
   Nervonyl CoA [cytosol] <=> Nervonyl CoA [compartment x]
   MetaNetX MNXR102020

584. "Transport of Oxygen, Peroxisomal" (Agland_O2tp)
   Oxygen [cytosol] <=> Oxygen [compartment x]
   MetaNetX MNXR102090

585. "Transport of Sarcosine, Peroxisomal" (Agland_SARCStp)
   Sarcosine [cytosol] => Sarcosine [compartment x]
   MetaNetX MNXR104273

586. Fatty Acid Intracellular Transport (Agland_STCOAtx)
   Stearoyl-CoA [cytosol] <=> Stearoyl-CoA [compartment x]
   MetaNetX MNXR104598

587. Cot Facilitated Diffusion (Agland_r0997)
   L-Carnitine [cytosol] + L-Octanoylcarnitine [compartment x] => L-Carnitine [compartment x] + L-Octanoylcarnitine [cytosol]
   Genes: CROT
   MetaNetX MNXR105416

588. ATP-Binding Cassette (ABC) Tcdb:3.A.1.203.3 (Agland_r2497)
   H2O [cytosol] + ATP [cytosol] + Arachidonic acid [cytosol] => Hydrogen Ion [cytosol] + ADP [cytosol] + Phosphate [cytosol] + Arachidonic acid [compartment x]
   Genes: ABCD1
   MetaNetX MNXR105486

589. Major Facilitator (Mfs) Tcdb:2.A.1.13.1 (Agland_r2516)
   Hydrogen Ion [compartment x] + L-Lactic acid [compartment x] <=> Hydrogen Ion [cytosol] + L-Lactic acid [cytosol]
   Genes: SLC16A1
   MetaNetX MNXR101277

590. Transport of Docosapentenoylcoa into Peroxisomes. (Agland_DCSPTN1COAtxc)
   H2O [cytosol] + ATP [cytosol] + "Docosa-4,7,10,13,16-pentaenoyl CoA" [cytosol] => Hydrogen Ion [cytosol] + ADP [cytosol] + Phosphate [cytosol] + "Docosa-4,7,10,13,16-pentaenoyl CoA" [compartment x]
   Genes: ABCD1 and ABCD2
   MetaNetX MNXR97195

591. Transport of 13-Docosenoylcoa into Peroxisomes (Agland_DOCO13ECOAtxc)
   H2O [cytosol] + ATP [cytosol] + 13-Docosenoyl Coenzyme A [cytosol] => Hydrogen Ion [cytosol] + ADP [cytosol] + Phosphate [cytosol] + 13-Docosenoyl Coenzyme A [compartment x]
   Genes: ABCD1 and ABCD2

592. Transport of Lignocericyl Coenzyme A from Cytosol to Peroxisome. (Agland_LGNCCOAtcx)
   H2O [cytosol] + ATP [cytosol] + Tetracosanoyl-CoA [cytosol] => Hydrogen Ion [cytosol] + ADP [cytosol] + Phosphate [cytosol] + Tetracosanoyl-CoA [compartment x]
   Genes: ABCD1 and ABCD2

593. Transport of Nervonylcoa into Peroxisomes (Agland_NRVNCCOAtxc)
   H2O [cytosol] + ATP [cytosol] + Nervonyl CoA [cytosol] => Hydrogen Ion [cytosol] + ADP [cytosol] + Phosphate [cytosol] + Nervonyl CoA [compartment x]
   Genes: ABCD1 and ABCD2
   MetaNetX MNXR102021

594. Lactate Transport (Agland_LACLt)
   L-Lactic acid [compartment x] => L-Lactic acid [cytosol]
   MetaNetX MNXR100999

595. HMR_3106 (Agland_HMR_3106)
   Acetyl-CoA [cytosol] <=> Acetyl-CoA [compartment x]

596. HMR_3867 (Agland_HMR_3867), EC 3.1.1.13
   Formaldehyde [cytosol] <=> Formaldehyde [compartment x]

597. Acetoacetate Intracellular Transport Unknown Mechanism (Urinarybladder_ACACtx)
   Acetoacetic acid [cytosol] <=> Acetoacetic acid [compartment x]
   MetaNetX MNXR95208

598. Fatty Acid Intracellular Transport (Urinarybladder_ARACHCOAtx)
   Eicosanoyl-CoA [cytosol] <=> Eicosanoyl-CoA [compartment x]
   MetaNetX MNXR95914

599. Fatty Acid Intracellular Transport (Urinarybladder_ARACHDCOAtx)
   Arachidonyl-CoA [cytosol] <=> Arachidonyl-CoA [compartment x]
   MetaNetX MNXR95917

600. "Carnitine-Acetylcarnitine Carrier, Peroxisomal" (Urinarybladder_CRNCARtp)
   L-Carnitine [cytosol] + L-Acetylcarnitine [compartment x] => L-Acetylcarnitine [cytosol] + L-Carnitine [compartment x]
   Genes: CRAT
   MetaNetX MNXR96898

601. Transport of Acetylcarnitine from Peroxisomes to Cytosol (Urinarybladder_C2tcx)
   L-Acetylcarnitine [compartment x] <=> L-Acetylcarnitine [cytosol]
   Genes: SLC25A20

602. Fatty Acid Intracellular Transport (Urinarybladder_DCSPTN1COAtx)
   "Docosa-4,7,10,13,16-pentaenoyl CoA" [cytosol] <=> "Docosa-4,7,10,13,16-pentaenoyl CoA" [compartment x]
   MetaNetX MNXR97194

603. "Glyoxylate Transport, Peroxisomal" (Urinarybladder_GLXtp)
   Glyoxylic acid [cytosol] <=> Glyoxylic acid [compartment x]
   MetaNetX MNXR100306

604. "Transport of Glycine, Passive, Peroxisomal" (Urinarybladder_GLYtp)
   Glycine [cytosol] <=> Glycine [compartment x]
   MetaNetX MNXR100371

605. "H2O Transport, Peroxisomal" (Urinarybladder_H2Otp)
   H2O [cytosol] <=> H2O [compartment x]
   MetaNetX MNXR98641

606. Hydroxymethylglutaryl Coenzyme A Reversible Peroxisomal Transport (Urinarybladder_HMGCOAtx)
   3-Hydroxy-3-methylglutaryl-CoA [cytosol] <=> 3-Hydroxy-3-methylglutaryl-CoA [compartment x]
   MetaNetX MNXR100661

607. "Transport of NADPH, Peroxisome" (Urinarybladder_NADPHtxu)
   NADPH [cytosol] => NADPH [compartment x]
   MetaNetX MNXR101894

608. "Transport of NADP, Peroxisome" (Urinarybladder_NADPtxu)
   NADP [compartment x] => NADP [cytosol]
   MetaNetX MNXR101896

609. "Transport of Oxygen, Peroxisomal" (Urinarybladder_O2tp)
   Oxygen [cytosol] <=> Oxygen [compartment x]
   MetaNetX MNXR102090

610. Fatty Acid Intracellular Transport (Urinarybladder_OCCOAtx)
   Octanoyl-CoA [cytosol] <=> Octanoyl-CoA [compartment x]
   MetaNetX MNXR102138

611. Oxalate Transport Out of Peroxisome (Urinarybladder_OXAtp)
   Oxalic acid [compartment x] => Oxalic acid [cytosol]
   MetaNetX MNXR102238

612. "Transport of Pristanic Acid, Peroxisomal" (Urinarybladder_PRISTtx)
   Pristanic acid [compartment x] <=> Pristanic acid [cytosol]
   MetaNetX MNXR103185

613. "Transport of Sarcosine, Peroxisomal" (Urinarybladder_SARCStp)
   Sarcosine [cytosol] => Sarcosine [compartment x]
   MetaNetX MNXR104273

614. Sterol Carrier Protein 2 (Urinarybladder_SCP21x)
   Phytanoyl Coenzyme A [cytosol] <=> Phytanoyl Coenzyme A [compartment x]
   Genes: SCP2
   MetaNetX MNXR104293

615. Sterol Carrier Protein 2 (Urinarybladder_SCP22x)
   "4,8 Dimethylnonanoyl Coenzyme A" [cytosol] <=> "4,8 Dimethylnonanoyl Coenzyme A" [compartment x]
   Genes: SCP2
   MetaNetX MNXR104294

616. Fatty Acid Intracellular Transport (Urinarybladder_STCOAtx)
   Stearoyl-CoA [cytosol] <=> Stearoyl-CoA [compartment x]
   MetaNetX MNXR104598

617. Mct 1 Transport Reaction (Urinarybladder_r0954)
   Mevalonic acid [cytosol] <=> Mevalonic acid [compartment x]
   Genes: SLC16A1
   MetaNetX MNXR105406

618. Cot Facilitated Diffusion (Urinarybladder_r0997)
   L-Carnitine [cytosol] + L-Octanoylcarnitine [compartment x] => L-Carnitine [compartment x] + L-Octanoylcarnitine [cytosol]
   Genes: CROT
   MetaNetX MNXR105416

619. Mitochondrial Carrier (Mc) Tcdb:2.A.29.7.2 (Urinarybladder_r1147)
   Oxoglutaric acid [cytosol] + Isocitric acid [mitochondrion] <=> Oxoglutaric acid [mitochondrion] + Isocitric acid [cytosol]
   Genes: SLC25A1

620. ATP-Binding Cassette (ABC) Tcdb:3.A.1.203.3 (Urinarybladder_r2497)
   H2O [cytosol] + ATP [cytosol] + Arachidonic acid [cytosol] => Hydrogen Ion [cytosol] + ADP [cytosol] + Phosphate [cytosol] + Arachidonic acid [compartment x]
   Genes: ABCD1
   MetaNetX MNXR105486

621. Major Facilitator (Mfs) Tcdb:2.A.1.13.1 (Urinarybladder_r2516)
   Hydrogen Ion [compartment x] + L-Lactic acid [compartment x] <=> Hydrogen Ion [cytosol] + L-Lactic acid [cytosol]
   Genes: SLC16A1
   MetaNetX MNXR101277

622. "H Transporter, Peroxisome" (Urinarybladder_Htx)
   Hydrogen Ion [cytosol] <=> Hydrogen Ion [compartment x]
   MetaNetX MNXR100765

623. Transport of Dimethylnonanoylcarnitine from Peroxisomes to Cytosol (Urinarybladder_C9BRxtc)
   "4,8-Dimethylnonanoyl Carnitine" [compartment x] <=> "4,8-Dimethylnonanoyl Carnitine" [cytosol]
   Genes: SLC25A20
   MetaNetX MNXR96433

624. Transport of Docosapentenoylcoa into Peroxisomes. (Urinarybladder_DCSPTN1COAtxc)
   H2O [cytosol] + ATP [cytosol] + "Docosa-4,7,10,13,16-pentaenoyl CoA" [cytosol] => Hydrogen Ion [cytosol] + ADP [cytosol] + Phosphate [cytosol] + "Docosa-4,7,10,13,16-pentaenoyl CoA" [compartment x]
   Genes: ABCD1 and ABCD2
   MetaNetX MNXR97195

625. Transport of Phytanoylcoa from Cytosol to Peroxisomes. (Urinarybladder_SCP21cx)
   H2O [cytosol] + ATP [cytosol] + Phytanoyl Coenzyme A [cytosol] => Hydrogen Ion [cytosol] + ADP [cytosol] + Phosphate [cytosol] + Phytanoyl Coenzyme A [compartment x]
   Genes: ABCD3
   MetaNetX MNXR104292

626. Transport Reaction for Malate (Urinarybladder_MAL_Ltx)
   L-Malic acid [compartment x] <=> L-Malic acid [cytosol]
   MetaNetX MNXR101367

627. HMR_1135 (Urinarybladder_HMR_1135), EC 6.2.1.3
   20-Carboxy-leukotriene B4 [cytosol] <=> 20-Carboxy-leukotriene B4 [compartment x]

628. HMR_1242 (Urinarybladder_HMR_1242)
   "20-COOH-10,11-Dihydro-Leukotriene B4" [cytosol] <=> "20-COOH-10,11-Dihydro-Leukotriene B4" [compartment x]

629. HMR_3106 (Urinarybladder_HMR_3106)
   Acetyl-CoA [cytosol] <=> Acetyl-CoA [compartment x]

630. HMR_3867 (Urinarybladder_HMR_3867), EC 3.1.1.13
   Formaldehyde [cytosol] <=> Formaldehyde [compartment x]

631. HMR_9680 (Urinarybladder_HMR_9680)
   Oxalacetic acid [compartment x] <=> Oxalacetic acid [cytosol]

632. Fatty Acid Intracellular Transport (Thyroidgland_ARACHCOAtx)
   Eicosanoyl-CoA [cytosol] <=> Eicosanoyl-CoA [compartment x]
   MetaNetX MNXR95914

633. Fatty Acid Intracellular Transport (Thyroidgland_ARACHDCOAtx)
   Arachidonyl-CoA [cytosol] <=> Arachidonyl-CoA [compartment x]
   MetaNetX MNXR95917

634. "Carnitine-Acetylcarnitine Carrier, Peroxisomal" (Thyroidgland_CRNCARtp)
   L-Carnitine [cytosol] + L-Acetylcarnitine [compartment x] => L-Acetylcarnitine [cytosol] + L-Carnitine [compartment x]
   Genes: CRAT
   MetaNetX MNXR96898

635. Fatty Acid Intracellular Transport (Thyroidgland_DCSPTN1COAtx)
   "Docosa-4,7,10,13,16-pentaenoyl CoA" [cytosol] <=> "Docosa-4,7,10,13,16-pentaenoyl CoA" [compartment x]
   MetaNetX MNXR97194

636. "Transport of Glycine, Passive, Peroxisomal" (Thyroidgland_GLYtp)
   Glycine [cytosol] <=> Glycine [compartment x]
   MetaNetX MNXR100371